33033.16 (emmamglass/ProbioticsAndWomensHealth): Fatty acid biosynthesis
Organism: Parvimonas micra
33 reactions and 11 genes.
The model file names no subsystems; reactions are grouped by the subsystem or pathway that their identifiers have in BiGG, VMH, KEGG or MetaCyc, so a group may be only a fragment of its pathway.
Identifiers like dwd:DSCW_59070 are KEGG genes, often of other species, which seem to stand in for this genome's matching genes.

1. (3R)-3-Hydroxypalmitoyl-[acyl-carrier-protein]:NADP+ oxidoreductase (rxn31257_c), EC 1.1.1.100, 2.3.1.85, 2.3.1.86
   R-3-hydroxypalmitoyl-acyl-carrierprotein- + NADP + 2 H+ <=> 3-oxohexadecanoyl-acp + NADPH  (cytosol)
   Genes: dwd:DSCW_59070 or pmic:NW74_06725 or pmic:NW74_07035

2. 3-oxoacyl-[acyl-carrier-protein] synthase (rxn31276_c), EC 2.3.1.179, 2.3.1.180, 2.3.1.41
   Myristoyl-ACP + Malonyl-acyl-carrierprotein- <=> CO2 + 3-oxohexadecanoyl-acp + ACP  (cytosol)
   Genes: pmic:NW74_06720

3. 3-oxo-hexanoyl-[acyl-carrier protein] synthase (rxn38482_c), EC 2.3.1.179, 2.3.1.180, 2.3.1.41
   Butyryl-ACP + Malonyl-acyl-carrierprotein- <=> ACP + CO2 + 3-Oxohexanoyl-[acp]  (cytosol)
   Genes: pmic:NW74_06720

4. 3-Hydroxyhexanoyl-[Acyl-Carrier Protein] Reductase (rxn38484_c), EC 1.1.1.100, 2.3.1.85, 2.3.1.86
   D-3-Hydroxyhexanoyl-[acp] + NADP <=> 3-Oxohexanoyl-[acp] + NADPH  (cytosol)
   Genes: dwd:DSCW_59070 or pmic:NW74_06725 or pmic:NW74_07035

5. 3-oxo-decanoyl-[acyl-carrier protein] synthase (rxn38486_c), EC 2.3.1.179, 2.3.1.180, 2.3.1.41
   Octanoyl-ACP + Malonyl-acyl-carrierprotein- <=> CO2 + 3-oxodecanoyl-acp + ACP  (cytosol)
   Genes: pmic:NW74_06720

6. (3R)-3-Hydroxydecanoyl-[acyl-carrier-protein]:NADP+ oxidoreductase (rxn31255_c), EC 1.1.1.100, 2.3.1.85, 2.3.1.86
   (R)-3-Hydroxydecanoyl-[acyl-carrier protein] + NADP <=> 3-oxodecanoyl-acp + NADPH + H+  (cytosol)
   Genes: dwd:DSCW_59070 or pmic:NW74_06725 or pmic:NW74_07035

7. Beta-Ketoacyl-Acp Synthetase (rxn38490_c), EC 2.3.1.179, 2.3.1.180, 2.3.1.41
   Dodecanoyl-ACP + Malonyl-acyl-carrierprotein- <=> CO2 + 3-oxotetradecanoyl-acp + ACP  (cytosol)
   Genes: pmic:NW74_06720

8. 3-Oxo-Meristoyl-[Acyl-Carrier Protein] Reductase (rxn38492_c), EC 1.1.1.100, 2.3.1.85, 2.3.1.86
   HMA + NADP <=> 3-oxotetradecanoyl-acp + NADPH  (cytosol)
   Genes: dwd:DSCW_59070 or pmic:NW74_06725 or pmic:NW74_07035

9. 3-oxo-octanoyl-[acyl-carrier protein] synthase (rxn38485_c), EC 2.3.1.179, 2.3.1.180, 2.3.1.41
   Hexanoyl-ACP + H+ + Malonyl-acyl-carrierprotein- <=> CO2 + 3-oxooctanoyl-acp + ACP  (cytosol)
   Genes: pmic:NW74_06720

10. (3R)-3-Hydroxyoctanoyl-[acyl-carrier-protein]:NADP+ oxidoreductase (rxn31256_c), EC 1.1.1.100, 2.3.1.85, 2.3.1.86
   (R)-3-Hydroxyoctanoyl-[acyl-carrier protein] + NADP <=> 3-oxooctanoyl-acp + NADPH + H+  (cytosol)
   Genes: dwd:DSCW_59070 or pmic:NW74_06725 or pmic:NW74_07035

11. Acetoacetyl-[Acyl-Carrier Protein] Synthase (rxn37965_c), EC 2.3.1.179, 2.3.1.180, 2.3.1.41
   Acetyl-ACP + Malonyl-acyl-carrierprotein- <=> CO2 + Acetoacetyl-ACP + ACP  (cytosol)
   Genes: pmic:NW74_06720

12. (3R)-3-Hydroxybutanoyl-[acyl-carrier protein]:NADP+ oxidoreductase (rxn31254_c), EC 1.1.1.100, 2.3.1.85, 2.3.1.86
   (R)-3-Hydroxybutanoyl-[acyl-carrier protein] + NADP <=> Acetoacetyl-ACP + NADPH  (cytosol)
   Genes: dwd:DSCW_59070 or pmic:NW74_06725 or pmic:NW74_07035

13. 3-oxo-dodecanoyl-[acyl-carrier protein] synthase (rxn38487_c), EC 2.3.1.179, 2.3.1.180, 2.3.1.41
   Decanoyl-ACP + Malonyl-acyl-carrierprotein- <=> CO2 + 3-oxododecanoyl-acp + ACP  (cytosol)
   Genes: pmic:NW74_06720

14. 3-Oxo-Dodecanoyl-[Acyl-Carrier Protein] Reductase (rxn38489_c), EC 1.1.1.100, 2.3.1.85, 2.3.1.86
   D-3-Hydroxydodecanoyl-[acp] + NADP <=> 3-oxododecanoyl-acp + NADPH  (cytosol)
   Genes: dwd:DSCW_59070 or pmic:NW74_06725 or pmic:NW74_07035

15. 3-Oxoacyl-[Acyl-Carrier-Protein] Synthase Homolog (rxn30096_c), EC 2.3.1.-, 2.3.1.179, 2.3.1.41
   hexadecanoyl-acp + H+ + Malonyl-acyl-carrierprotein- <=> 3-Oxostearoyl-[acp] + CO2 + ACP  (cytosol)
   Genes: pmic:NW74_06720

16. FabD (rxn30156_c), EC 2.3.1.39, 2.3.1.85, 2.3.1.86
   H+ + Malonyl-CoA + ACP <=> CoA + Malonyl-acyl-carrierprotein-  (cytosol)
   Genes: pmic:NW74_06730

17. fatty-acyl-ACP hydrolase (rxn08434_c), EC 3.1.2.14
   H2O + Myristoyl-ACP <=> H+ + Myristic acid + ACP  (cytosol)

18. Acetyl-Coa Acp Transacylase (rxn30336_c), EC 2.3.1.179, 2.3.1.180, 2.3.1.38
   Acetyl-CoA + ACP <=> CoA + Acetyl-ACP  (cytosol)

19. ACCOACr (rxn38011_c), EC 6.4.1.2
   ATP + Acetyl-CoA + H2CO3 => Malonyl-CoA + ADP + Phosphate + H+  (cytosol)
   Genes: pmic:NW74_06750 or pmic:NW74_06755 or pmic:NW74_06765 or pmic:NW74_06760

20. 2enoyl-acp reductase (c4:0) (rxn31253_c), EC 1.3.1.9, 2.3.1.86
   NAD + Butyryl-ACP <=> But-2-enoyl-[acyl-carrier protein] + NADH + 2 H+  (cytosol)
   Genes: pmic:NW74_06740

21. Crotonoyl-[Acyl-Carrier-Protein] Hydratase (rxn31321_c), EC 4.2.1.58
   (R)-3-Hydroxybutanoyl-[acyl-carrier protein] <=> H2O + But-2-enoyl-[acyl-carrier protein]  (cytosol)
   Genes: pmic:NW74_06715

22. C-acyltransferase(decarboxylating, oxoacyl- and enoyl-reducing) (rxn31275_c), EC 1.3.1.9, 2.3.1.86
   NAD + Myristoyl-ACP <=> (2E)-Tetradecenoyl-[acp] + NADH + 2 H+  (cytosol)
   Genes: pmic:NW74_06740

23. Fatty-Acid Synthase (rxn31326_c), EC 2.3.1.85, 2.3.1.86, 4.2.1.59
   HMA <=> H2O + (2E)-Tetradecenoyl-[acp]  (cytosol)
   Genes: pmic:NW74_06715

24. Trans Dodec-2-Enoyl-[Acp] Reductase (rxn25749_c), EC 1.3.1.9, 2.3.1.86
   NAD + Dodecanoyl-ACP <=> (2E)-Dodecenoyl-[acp] + NADH + 2 H+  (cytosol)
   Genes: pmic:NW74_06740

25. Fatty-Acid Synthase (rxn31325_c), EC 2.3.1.85, 2.3.1.86, 4.2.1.58
   D-3-Hydroxydodecanoyl-[acp] <=> H2O + (2E)-Dodecenoyl-[acp]  (cytosol)
   Genes: pmic:NW74_06715

26. 2enoyl-acp reductase (c16:0) (rxn31277_c), EC 1.3.1.9, 2.3.1.86
   NAD + hexadecanoyl-acp <=> (2E)-Hexadecenoyl-[acp] + NADH + H+  (cytosol)
   Genes: pmic:NW74_06740

27. Fatty-Acid Synthase (rxn31327_c), EC 2.3.1.85, 2.3.1.86, 4.2.1.61
   2 H+ + R-3-hydroxypalmitoyl-acyl-carrierprotein- <=> H2O + (2E)-Hexadecenoyl-[acp]  (cytosol)
   Genes: pmic:NW74_06715

28. Trans Oct-2-Enoyl-[Acp] Reductase (rxn25746_c), EC 1.3.1.9, 2.3.1.86
   NAD + Octanoyl-ACP <=> (2E)-Octenoyl-[acp] + NADH + H+  (cytosol)
   Genes: pmic:NW74_06740

29. Fatty-Acid Synthase (rxn31323_c), EC 2.3.1.85, 2.3.1.86, 4.2.1.58
   (R)-3-Hydroxyoctanoyl-[acyl-carrier protein] <=> H2O + (2E)-Octenoyl-[acp]  (cytosol)
   Genes: pmic:NW74_06715

30. 2enoyl-acp reductase (c10:0) (rxn31272_c), EC 1.3.1.9, 2.3.1.86
   NAD + Decanoyl-ACP <=> (2E)-Decenoyl-[acp] + NADH + 2 H+  (cytosol)
   Genes: pmic:NW74_06740

31. Fatty-Acid Synthase (rxn31324_c), EC 2.3.1.85, 2.3.1.86, 4.2.1.58
   (R)-3-Hydroxydecanoyl-[acyl-carrier protein] <=> H2O + H+ + (2E)-Decenoyl-[acp]  (cytosol)
   Genes: pmic:NW74_06715

32. Trans Hex-2-Enoyl-[Acp]-Reductase (rxn25745_c), EC 1.3.1.9, 2.3.1.86
   NAD + Hexanoyl-ACP <=> (2E)-Hexenoyl-[acp] + NADH + H+  (cytosol)
   Genes: pmic:NW74_06740

33. Fatty-Acid Synthase (rxn31322_c), EC 2.3.1.85, 2.3.1.86, 4.2.1.58
   D-3-Hydroxyhexanoyl-[acp] <=> H2O + (2E)-Hexenoyl-[acp]  (cytosol)
   Genes: pmic:NW74_06715